Urea cycle in Enterococcus faecalis SF100
Subsystem of AGORA2 Enterococcus faecalis SF100, a genome-scale metabolic model of Enterococcus faecalis SF100, version 2.01. It holds 4 reactions and 1 gene.

1. L-Glutamate 5-Semialdehyde Dehydratase (Spontaneous) (G5SADs)
   L-Glutamate 5-semialdehyde => 1-Pyrroline-5-carboxylate + H2O + H+  (cytosol)

2. ornithine carbamoyltransferase (OCBT), EC 2.1.3.3
   Carbamoyl phosphate + Ornithine <=> L-citrulline + H+ + phosphate  (cytosol)
   Genes: 1158654.3.269_21.peg

3. Ornithine Decarboxylase (ORNDC), EC 4.1.1.17
   H+ + Ornithine => CO2 + Putrescine  (cytosol)

4. Spermidine Synthase (SPMS), EC 2.5.1.16
   S-Adenosylmethioninamine + Putrescine => 5-Methylthioadenosine + H+ + Spermidine  (cytosol)